One subsystem of AGORA 1.03 Coprobacillus sp. 29_1, a genome-scale metabolic model of Coprobacillus sp. 29_1: 6 reactions and 7 genes.

1. hydroxyethylthiazole kinase, EC 2.7.1.50
   4-Methyl-5-(2-hydroxyethyl)-thiazole + ATP => 4-Methyl-5-(2-phosphoethyl)-thiazole + ADP + H+  (cytosol)
   Genes: 469596.3.peg.1842

2. thiamine-phosphate diphosphorylase, EC 2.5.1.3
   2-Methyl-4-amino-5-hydroxymethylpyrimidine diphosphate + 4-Methyl-5-(2-phosphoethyl)-thiazole + H+ => Diphosphate + Thiamin monophosphate  (cytosol)
   Genes: 469596.3.peg.1841

3. hydroxymethylpyrimidine kinase (ATP), EC 2.7.1.49
   4-Amino-5-hydroxymethyl-2-methylpyrimidine + ATP => 4-Amino-2-methyl-5-phosphomethylpyrimidine + ADP + H+  (cytosol)
   Genes: 469596.3.peg.1839

4. phosphomethylpyrimidine kinase, EC 2.7.4.7
   4-Amino-2-methyl-5-phosphomethylpyrimidine + ATP => 2-Methyl-4-amino-5-hydroxymethylpyrimidine diphosphate + ADP  (cytosol)
   Genes: 469596.3.peg.1839

5. thiazole phosphate synthesis
   ATP + L-cysteine + 1-deoxy-D-xylulose 5-phosphate + L-tyrosine => 4-Hydroxy-benzyl alcohol + 4-Methyl-5-(2-phosphoethyl)-thiazole + L-alanine + AMP + CO2 + H2O + H+ + Diphosphate  (cytosol)
   Genes: 469596.3.peg.3559 and 469596.3.peg.3560 and 469596.3.peg.3561

6. Thiamin Pyrophosphokinase (Ec 2.7.6.2)
   ATP + Thiamin => AMP + H+ + Thiamine diphosphate  (cytosol)
   Genes: 469596.3.peg.2767

Genes: 469596.3.peg.1842, 469596.3.peg.1839, 469596.3.peg.3559, 469596.3.peg.3560, 469596.3.peg.3561, 469596.3.peg.2767, 469596.3.peg.1841

Subsystem: Thiamine metabolism